Clostridium_tyrobutyricum_UC7086_SEED_model (marcelo-nd/bacarena_DF): Fructose and mannose metabolism
Organism: Clostridium tyrobutyricum UC7086
6 reactions and 6 genes.
The model file names no subsystems; reactions are grouped by the subsystem or pathway that their identifiers have in BiGG, VMH, KEGG or MetaCyc, so a group may be only a fragment of its pathway.

reaction | equation | compartment | EC | gene rule | PMID
rxn01492_c0: ATP:D-fructose-1-phosphate 6-phosphotransferase | ATP + D-fructose-1-phosphate <-> ADP + H+ + D-fructose-1,6-bisphosphate | cytosol_0 | 2.7.1.56 | fig|1212547.3.peg.1226 and unknown gene | -
rxn02262_c0: ATP:6-deoxy-L-galactose 1-phosphotransferase | ATP + L-Fucose <-> ADP + H+ + L-Fucose 1-phosphate | cytosol_0 | 2.7.1.52 | fig|1212547.3.peg.1226 | -
rxn01870_c0: D-Fructose 1-phosphate D-glyceraldehyde-3-phosphate-lyase | D-fructose-1-phosphate <-> Glycerone-phosphate + D-Glyceraldehyde | cytosol_0 | 4.1.2.13 | fig|1212547.3.peg.2737 | -
rxn00780_c0: ATP:D-glyceraldehyde 3-phosphotransferase | ATP + D-Glyceraldehyde <-> ADP + H+ + Glyceraldehyde3-phosphate | cytosol_0 | 2.7.1.28 | fig|1212547.3.peg.49 | -
rxn01329_c0: D-Mannose 6-phosphate 1,6-phosphomutase | D-mannose-6-phosphate <-> D-Mannose1-phosphate | cytosol_0 | 5.4.2.8 | fig|1212547.3.peg.581 | -
rxn00641_c0: GTP:alpha-D-mannose-1-phosphate guanylyltransferase | GTP + D-Mannose1-phosphate <-> PPi + GDP-mannose | cytosol_0 | 2.7.7.13 | (fig|1212547.3.peg.1912 or fig|1212547.3.peg.1334) or (fig|1212547.3.peg.1912 or fig|1212547.3.peg.1334) | -

Genes: fig|1212547.3.peg.1912, fig|1212547.3.peg.1334, fig|1212547.3.peg.49, fig|1212547.3.peg.1226, fig|1212547.3.peg.2737, fig|1212547.3.peg.581